Organism: Escherichia coli O127:H6 str. E2348/69
Category: Metabolite Pathway / Metabolic
Propagated by homology from SMP0002076

## Summary
Most bacteria, including Escherichia coli, are composed of murein which protects and stabilizes the cell wall. Over half of the murein is broken down by Escherichia coli and recycled for the next generation. The main muropeptide is GlcNAc-anhydro-N-acetylmuramic acid (anhMurNAc)-l-Ala-γ-d-Glu-meso-Dap-d-Ala which enters the cytoplasm by AmpG protein. The peptide is then released from the muropeptide. 1,6-Anhydro-N-acetylmuramic acid (anhMurNAc) is recycled by its conversion to N-acetylglucosamine-phosphate (GlcNAc-P). The sugar is phosphorylated by anhydro-N-acetylmuramic acid kinase (AnmK) to produce MurNAc-P. Etherase cleaves MurNAc-P to produce N-acetyl-D-glucosamine 6-phosphate. The product can undergo further degradation or be recycled into peptidoglycan monomers. The pathway's final product is a peptidoglycan biosynthesis precursor, UDP-N-acetyl-α-D-muramate. The enzyme muropeptide ligase (mpl), attaches the recovered Ala-Glu-DAP tripeptide to the precursor UDP-N-acetyl-α-D-muramate to return to the peptide to the peptidoglycan biosynthetic pathway to synthesize the cell wall.

## References
PMID 8905232, PMID 9278503, PMID 16738553, PMID 20036252, PMID 2691840, PMID 2607970, PMID 9097039, PMID 9205837, PMID 9143339, PMID 16630633, PMID 2668691, PMID 8244950, PMID 8407787, PMID 8083170, PMID 6395859

Pathway: 1,6-Anhydro-N-acetylmuramic Acid Recycling (SMP0501710, PW527510)